One subsystem of 370_genome (pavan-kumar-s/community_modelling), a genome-scale metabolic model of an organism or community that the file does not name: 6 reactions and 4 genes.

- H2O + N-Acetylornithine <=> Acetate + Ornithine in the cytosol. N2-Acetyl-L-ornithine amidohydrolase (EC 3.5.1.16), no gene assigned. KEGG R00669; MetaNetX MNXR95377.
- H2O + N-Acetyl-L-citrulline <=> Acetate + Citrulline in the cytosol. N-acetyl-L-citrulline amidohydrolase (EC 3.5.1.16), no gene assigned.
- 2-Oxoglutarate + N-Acetylornithine <=> L-Glutamate + 2-Acetamido-5-oxopentanoate in the cytosol. N2-Acetyl-L-ornithine:2-oxoglutarate aminotransferase (EC 2.6.1.11, 2.6.1.69), encoded by NODE_1_272704_273924. KEGG R02283; MetaNetX MNXR95388.
- L-Glutamate + Acetyl-CoA => H+ + CoA + N-Acetyl-L-glutamate in the cytosol. Acetyl-CoA:L-glutamate N-acetyltransferase (EC 2.3.1.1), encoded by NODE_1_270398_271570. KEGG R00259; MetaNetX MNXR95259.
- ATP + N-Acetyl-L-glutamate <=> ADP + n-acetylglutamyl-phosphate in the cytosol. ATP:N-acetyl-L-glutamate 5-phosphotransferase (EC 2.7.2.8), encoded by NODE_1_271767_272627. KEGG R02649; MetaNetX MNXR95256.
- Phosphate + NADP + 2-Acetamido-5-oxopentanoate <=> H+ + NADPH + n-acetylglutamyl-phosphate in the cytosol. N-acetyl-L-glutamate-5-semialdehyde:NADP+ 5-oxidoreductase (phosphrylating) (EC 1.2.1.38), encoded by NODE_1_269307_270398. KEGG R03443; MetaNetX MNXR95530.

Subsystem: L-ornithine biosynthesis I